One subsystem of SRR9222488.asm1 (Gibbons-Lab/2021_microbiome_course_data), a genome-scale metabolic model of an organism or community that the file does not name: 181 reactions and 119 genes (part 2 of 2).
The model file names no subsystems; reactions are grouped by the subsystem or pathway that their identifiers have in BiGG, VMH, KEGG or MetaCyc, so a group may be only a fragment of its pathway.

96. Nitrogen exchange, diffusion (periplasm)
   Nitrogen [periplasm] <-> Nitrogen [cytosol]

97. Ammonia transport out via proton antiport
   H+ [periplasm] + Ammonium [cytosol] -> H+ [cytosol] + Ammonium [periplasm]
   Genes: k79_111_32

98. NMN permease (periplasm)
   NMN [periplasm] -> NMN [cytosol]
   Genes: k79_109_2

99. Nitrate transport via ABC system (periplasm), EC 3.6.3.26
   ATP [cytosol] + H2O [cytosol] + Nitrate [periplasm] -> ADP [cytosol] + H+ [cytosol] + Nitrate [cytosol] + Phosphate [cytosol]
   Genes: k79_108_41 or k79_22_58 or (k79_108_41 and k79_22_58) or (k79_22_57 and k79_22_58) or (k79_108_41 and k79_22_57 and k79_22_58)

100. Ornithine transport via ABC system (periplasm), EC 3.6.3.21
   ATP [cytosol] + H2O [cytosol] + Ornithine [periplasm] -> ADP [cytosol] + H+ [cytosol] + Ornithine [cytosol] + Phosphate [cytosol]
   Genes: k79_102_10 or k79_104_29 or (k79_102_10 and k79_113_48) or (k79_102_10 and k79_35_5) or (k79_102_10 and k79_113_50 and k79_59_9)

101. Phosphatidate transport via ABC system (n-C12:0, periplasm)
   ATP [cytosol] + H2O [cytosol] + 1,2-didodecanoyl-sn-glycerol 3-phosphate [cytosol] -> ADP [cytosol] + H+ [cytosol] + 1,2-didodecanoyl-sn-glycerol 3-phosphate [periplasm] + Phosphate [cytosol]
   Genes: k79_49_11

102. Phosphatidate transport via ABC system (n-C14:0, periplasm)
   ATP [cytosol] + H2O [cytosol] + 1,2-ditetradecanoyl-sn-glycerol 3-phosphate [cytosol] -> ADP [cytosol] + H+ [cytosol] + 1,2-ditetradecanoyl-sn-glycerol 3-phosphate [periplasm] + Phosphate [cytosol]
   Genes: k79_49_11

103. Phosphatidate transport via ABC system (n-C14:1, periplasm)
   ATP [cytosol] + H2O [cytosol] + 1,2-ditetradec-7-enoyl-sn-glycerol 3-phosphate [cytosol] -> ADP [cytosol] + H+ [cytosol] + 1,2-ditetradec-7-enoyl-sn-glycerol 3-phosphate [periplasm] + Phosphate [cytosol]
   Genes: k79_49_11

104. Phosphatidate transport via ABC system (n-C16:0, periplasm)
   ATP [cytosol] + H2O [cytosol] + 1,2-dihexadecanoyl-sn-glycerol 3-phosphate [cytosol] -> ADP [cytosol] + H+ [cytosol] + 1,2-dihexadecanoyl-sn-glycerol 3-phosphate [periplasm] + Phosphate [cytosol]
   Genes: k79_49_11

105. Phosphatidate transport via ABC system (n-C16:1, periplasm)
   ATP [cytosol] + H2O [cytosol] + 1,2-dihexadec-9-enoyl-sn-glycerol 3-phosphate [cytosol] -> ADP [cytosol] + H+ [cytosol] + 1,2-dihexadec-9-enoyl-sn-glycerol 3-phosphate [periplasm] + Phosphate [cytosol]
   Genes: k79_49_11

106. Phosphatidate transport via ABC system (n-C18:0, periplasm)
   ATP [cytosol] + H2O [cytosol] + 1,2-dioctadecanoyl-sn-glycerol 3-phosphate [cytosol] -> ADP [cytosol] + H+ [cytosol] + 1,2-dioctadecanoyl-sn-glycerol 3-phosphate [periplasm] + Phosphate [cytosol]
   Genes: k79_49_11

107. Phosphatidate transport via ABC system (n-C18:1, periplasm)
   ATP [cytosol] + H2O [cytosol] + 1,2-dioctadec-11-enoyl-sn-glycerol 3-phosphate [cytosol] -> ADP [cytosol] + H+ [cytosol] + 1,2-dioctadec-11-enoyl-sn-glycerol 3-phosphate [periplasm] + Phosphate [cytosol]
   Genes: k79_49_11

108. Phosphatidylethanolamine transport via ABC system (n-C12:0, periplasm)
   ATP [cytosol] + H2O [cytosol] + Phosphatidylethanolamine (didodecanoyl, n-C12:0) [cytosol] -> ADP [cytosol] + H+ [cytosol] + Phosphatidylethanolamine (didodecanoyl, n-C12:0) [periplasm] + Phosphate [cytosol]
   Genes: k79_49_11

109. Phosphatidylethanolamine transport via ABC system (n-C14:1, periplasm)
   ATP [cytosol] + H2O [cytosol] + Phosphatidylethanolamine (ditetradec-7-enoyl, n-C14:1) [cytosol] -> ADP [cytosol] + H+ [cytosol] + Phosphatidylethanolamine (ditetradec-7-enoyl, n-C14:1) [periplasm] + Phosphate [cytosol]
   Genes: k79_49_11

110. Phosphatidylethanolamine transport via ABC system (n-C16:1, periplasm)
   ATP [cytosol] + H2O [cytosol] + Phosphatidylethanolamine (dihexadec-9enoyl, n-C16:1) [cytosol] -> ADP [cytosol] + H+ [cytosol] + Phosphatidylethanolamine (dihexadec-9enoyl, n-C16:1) [periplasm] + Phosphate [cytosol]
   Genes: k79_49_11

111. Phosphatidylglycerol transport via ABC system (n-C12:0, periplasm)
   ATP [cytosol] + H2O [cytosol] + Phosphatidylglycerol (didodecanoyl, n-C12:0) [cytosol] -> ADP [cytosol] + H+ [cytosol] + Phosphatidylglycerol (didodecanoyl, n-C12:0) [periplasm] + Phosphate [cytosol]
   Genes: k79_49_11

112. Phosphatidylglycerol transport via ABC system (n-C14:0, periplasm)
   ATP [cytosol] + H2O [cytosol] + Phosphatidylglycerol (ditetradecanoyl, n-C14:0) [cytosol] -> ADP [cytosol] + H+ [cytosol] + Phosphatidylglycerol (ditetradecanoyl, n-C14:0) [periplasm] + Phosphate [cytosol]
   Genes: k79_49_11

113. Phosphatidylglycerol transport via ABC system (n-C14:1, periplasm)
   ATP [cytosol] + H2O [cytosol] + Phosphatidylglycerol (ditetradec-7-enoyl, n-C14:1) [cytosol] -> ADP [cytosol] + H+ [cytosol] + Phosphatidylglycerol (ditetradec-7-enoyl, n-C14:1) [periplasm] + Phosphate [cytosol]
   Genes: k79_49_11

114. Phosphatidylglycerol transport via ABC system (n-C16:0, periplasm)
   ATP [cytosol] + H2O [cytosol] + Phosphatidylglycerol (dihexadecanoyl, n-C16:0) [cytosol] -> ADP [cytosol] + H+ [cytosol] + Phosphatidylglycerol (dihexadecanoyl, n-C16:0) [periplasm] + Phosphate [cytosol]
   Genes: k79_49_11

115. Phosphatidylglycerol transport via ABC system (n-C16:1, periplasm)
   ATP [cytosol] + H2O [cytosol] + Phosphatidylglycerol (dihexadec-9-enoyl, n-C16:1) [cytosol] -> ADP [cytosol] + H+ [cytosol] + Phosphatidylglycerol (dihexadec-9-enoyl, n-C16:1) [periplasm] + Phosphate [cytosol]
   Genes: k79_49_11

116. Phosphatidylglycerol transport via ABC system (n-C18:0, periplasm)
   ATP [cytosol] + H2O [cytosol] + Phosphatidylglycerol (dioctadecanoyl, n-C18:0) [cytosol] -> ADP [cytosol] + H+ [cytosol] + Phosphatidylglycerol (dioctadecanoyl, n-C18:0) [periplasm] + Phosphate [cytosol]
   Genes: k79_49_11

117. Phosphatidylglycerol transport via ABC system (n-C18:1, periplasm)
   ATP [cytosol] + H2O [cytosol] + Phosphatidylglycerol (dioctadec-11-enoyl, n-C18:1) [cytosol] -> ADP [cytosol] + H+ [cytosol] + Phosphatidylglycerol (dioctadec-11-enoyl, n-C18:1) [periplasm] + Phosphate [cytosol]
   Genes: k79_49_11

118. Phosphatidylglycerophosphate transport via ABC system (n-C12:0, periplasm)
   ATP [cytosol] + H2O [cytosol] + Phosphatidylglycerophosphate (didodecanoyl, n-C12:0) [cytosol] -> ADP [cytosol] + H+ [cytosol] + Phosphatidylglycerophosphate (didodecanoyl, n-C12:0) [periplasm] + Phosphate [cytosol]
   Genes: k79_49_11

119. Phosphatidylglycerophosphate transport via ABC system (n-C14:0, periplasm)
   ATP [cytosol] + H2O [cytosol] + Phosphatidylglycerophosphate (ditetradecanoyl, n-C14:0) [cytosol] -> ADP [cytosol] + H+ [cytosol] + Phosphatidylglycerophosphate (ditetradecanoyl, n-C14:0) [periplasm] + Phosphate [cytosol]
   Genes: k79_49_11

120. Phosphatidylglycerophosphate transport via ABC system (n-C14:1, periplasm)
   ATP [cytosol] + H2O [cytosol] + Phosphatidylglycerophosphate (ditetradec-7-enoyl, n-C14:1) [cytosol] -> ADP [cytosol] + H+ [cytosol] + Phosphatidylglycerophosphate (ditetradec-7-enoyl, n-C14:1) [periplasm] + Phosphate [cytosol]
   Genes: k79_49_11

121. Phosphatidylglycerophosphate transport via ABC system (n-C16:0, periplasm)
   ATP [cytosol] + H2O [cytosol] + Phosphatidylglycerophosphate (dihexadecanoyl, n-C16:0) [cytosol] -> ADP [cytosol] + H+ [cytosol] + Phosphatidylglycerophosphate (dihexadecanoyl, n-C16:0) [periplasm] + Phosphate [cytosol]
   Genes: k79_49_11

122. Phosphatidylglycerophosphate transport via ABC system (n-C16:1, periplasm)
   ATP [cytosol] + H2O [cytosol] + Phosphatidylglycerophosphate (dihexadec-9-enoyl, n-C16:1) [cytosol] -> ADP [cytosol] + H+ [cytosol] + Phosphatidylglycerophosphate (dihexadec-9-enoyl, n-C16:1) [periplasm] + Phosphate [cytosol]
   Genes: k79_49_11

123. Phosphatidylglycerophosphate transport via ABC system (n-C18:0, periplasm)
   ATP [cytosol] + H2O [cytosol] + Phosphatidylglycerophosphate (dioctadecanoyl, n-C18:0) [cytosol] -> ADP [cytosol] + H+ [cytosol] + Phosphatidylglycerophosphate (dioctadecanoyl, n-C18:0) [periplasm] + Phosphate [cytosol]
   Genes: k79_49_11

124. Phosphatidylglycerophosphate transport via ABC system (n-C18:1, periplasm)
   ATP [cytosol] + H2O [cytosol] + Phosphatidylglycerophosphate (dioctadec-11-enoyl, n-C18:1) [cytosol] -> ADP [cytosol] + H+ [cytosol] + Phosphatidylglycerophosphate (dioctadec-11-enoyl, n-C18:1) [periplasm] + Phosphate [cytosol]
   Genes: k79_49_11

125. Phosphate transport in via three Na+ symporter (periplasm)
   3 Sodium [periplasm] + Phosphate [periplasm] -> 3 Sodium [cytosol] + Phosphate [cytosol]
   Genes: k79_70_33

126. L-Prolinylglycine (Pro-Gly) transport via ABC system (periplasm)
   ATP [cytosol] + H2O [cytosol] + L-Prolinylglycine [periplasm] -> ADP [cytosol] + H+ [cytosol] + Phosphate [cytosol] + L-Prolinylglycine [cytosol]
   Genes: (k79_66_18 and k79_66_19 and k79_66_20 and k79_66_21) or (k79_47_21 and k79_66_18 and k79_66_19 and k79_66_20 and k79_66_21) or (k79_66_18 and k79_66_19 and k79_66_20 and k79_66_21 and k79_66_22) or (k79_66_18 and k79_66_19 and k79_66_20 and k79_66_21 and k79_96_56)

127. L-proline transport via ABC system (periplasm)
   ATP [cytosol] + H2O [cytosol] + L-Proline [periplasm] -> ADP [cytosol] + H+ [cytosol] + Phosphate [cytosol] + L-Proline [cytosol]
   Genes: k79_108_41 or k79_114_52 or k79_74_43 or k79_74_56 or (k79_102_11 and k79_35_6)

128. Pseudouridine transport via permease
   Pseudouridine [periplasm] -> Pseudouridine [cytosol]
   Genes: k79_110_162

129. Putrescine transport via ABC system (periplasm), EC 3.6.3.31
   ATP [cytosol] + H2O [cytosol] + Putrescine [periplasm] -> ADP [cytosol] + H+ [cytosol] + Phosphate [cytosol] + Putrescine [cytosol]
   Genes: k79_38_28 or k79_38_30 or (k79_114_22 and k79_38_30) or (k79_114_23 and k79_38_29 and k79_66_65) or (k79_38_28 and k79_38_29 and k79_38_30) or (k79_114_25 and k79_38_28 and k79_38_29 and k79_38_30) or (k79_38_27 and k79_38_28 and k79_38_29 and k79_38_30)

130. D-ribose transport via ABC system (periplasm), EC 3.6.3.17
   ATP [cytosol] + H2O [cytosol] + D-Ribose [periplasm] -> ADP [cytosol] + H+ [cytosol] + Phosphate [cytosol] + D-Ribose [cytosol]
   Genes: k79_114_77 or k79_38_84

131. Salmochelin S4 transport via ABC system periplasm
   ATP [cytosol] + H2O [cytosol] + Salmochelin-S4 [cytosol] -> ADP [cytosol] + H+ [cytosol] + Phosphate [cytosol] + Salmochelin-S4 [periplasm]
   Genes: k79_116_124 or k79_49_11

132. Sulfite transport via ABC system (periplasm)
   ATP [cytosol] + H2O [cytosol] + Sulfite [periplasm] -> ADP [cytosol] + H+ [cytosol] + Phosphate [cytosol] + Sulfite [cytosol]
   Genes: k79_66_65 or (k79_116_45 and k79_22_58)

133. Sucrose transport via PEP:Pyr  (periplasm)
   Phosphoenolpyruvate [cytosol] + Sucrose [periplasm] -> Pyruvate [cytosol] + Sucrose 6-phosphate [cytosol]
   Genes: k79_104_46 or (k79_66_73 and k79_66_75) or (k79_110_109 and k79_66_73 and k79_66_75)

134. D Tagatose transport via PEPPyr PTS periplasm
   Phosphoenolpyruvate [cytosol] + D-Tagatose [periplasm] -> Pyruvate [cytosol] + D-Tagatose-1-phosphate [cytosol]
   Genes: k79_114_92 and k79_66_73

135. Thymidine transport in via proton symport (periplasm)
   H+ [periplasm] + Thymidine [periplasm] -> H+ [cytosol] + Thymidine [cytosol]
   Genes: k79_110_162

136. L-threonine transport via ABC system (periplasm)
   ATP [cytosol] + H2O [cytosol] + L-Threonine [periplasm] -> ADP [cytosol] + H+ [cytosol] + Phosphate [cytosol] + L-Threonine [cytosol]
   Genes: k79_114_52 or k79_116_129 or k79_17_48

137. Trinitrotoluene transport via diffusion  periplasm to cytosol  irreversible
   2 4 6 Trinitrotoluene [periplasm] -> 2 4 6 Trinitrotoluene [cytosol]

138. Trehalose transport via PEP:Pyr PTS (periplasm), EC 2.7.1.69
   Phosphoenolpyruvate [cytosol] + Trehalose [periplasm] -> Pyruvate [cytosol] + Alpha,alpha'-Trehalose 6-phosphate [cytosol]
   Genes: (k79_114_63 and k79_66_75) or (k79_66_73 and k79_66_75) or (k79_114_63 and k79_66_73 and k79_66_75)

139. Uric acid transporter
   H+ [periplasm] + Urate [periplasm] -> H+ [cytosol] + Urate [cytosol]
   Genes: k79_111_7

140. Uracil transport in via proton symport (periplasm)
   H+ [periplasm] + Uracil [periplasm] -> H+ [cytosol] + Uracil [cytosol]
   Genes: k79_111_7 or k79_22_24

141. Urea transport via facilitate diffusion (periplasm)
   Urea [periplasm] <-> Urea [cytosol]

142. Xanthine transport in via proton symport (periplasm)
   H+ [periplasm] + Xanthine [periplasm] -> H+ [cytosol] + Xanthine [cytosol]
   Genes: k79_111_7 or k79_22_24

143. Xanthine reversible transport (periplasm)
   Xanthine [periplasm] <-> Xanthine [cytosol]

144. D-xylose transport via ABC system (periplasm)
   ATP [cytosol] + H2O [cytosol] + D-Xylose [periplasm] -> ADP [cytosol] + H+ [cytosol] + Phosphate [cytosol] + D-Xylose [cytosol]
   Genes: k79_38_84

145. D-xylose transport in via proton symport (periplasm)
   H+ [periplasm] + D-Xylose [periplasm] -> H+ [cytosol] + D-Xylose [cytosol]
   Genes: k79_112_30

146. Cadmium (Cd+2) transport out via proton antiport (periplasm)
   Cadmium [cytosol] + H+ [periplasm] + Potassium [periplasm] -> Cadmium [periplasm] + H+ [cytosol] + Potassium [cytosol]
   Genes: k79_110_148

147. Ammonium transport out via K+ antiport (periplasm)
   Potassium [cytosol] + Ammonium [periplasm] -> Potassium [periplasm] + Ammonium [cytosol]
   Genes: k79_116_134

148. Cobalt transport out via proton antiporter (periplasm)
   Co2+ [cytosol] + H+ [periplasm] + Potassium [periplasm] -> Co2+ [periplasm] + H+ [cytosol] + Potassium [cytosol]
   Genes: k79_110_148

149. Iron(II) transport out via antiport (periplasm)
   Fe2+ [cytosol] + H+ [periplasm] + Potassium [periplasm] -> Fe2+ [periplasm] + H+ [cytosol] + Potassium [cytosol]
   Genes: k79_110_148

150. Iron (II) transport via ABC system (GTP) (periplasm)
   Fe2+ [periplasm] + GTP [cytosol] + H2O [cytosol] -> Fe2+ [cytosol] + GDP [cytosol] + H+ [cytosol] + Phosphate [cytosol]
   Genes: k79_6_1 or k79_82_81

151. Nickel transport out via antiport (periplasm)
   H+ [periplasm] + Potassium [periplasm] + Nickel [cytosol] -> H+ [cytosol] + Potassium [cytosol] + Nickel [periplasm]
   Genes: k79_110_148

152. Zinc transport out via antiport (periplasm)
   H+ [periplasm] + Potassium [periplasm] + Zinc [cytosol] -> H+ [cytosol] + Potassium [cytosol] + Zinc [periplasm]
   Genes: k79_110_148

153. D-carnitine transport via ABC system (periplasm)
   ATP [cytosol] + D-Carnitine [periplasm] + H2O [cytosol] -> ADP [cytosol] + D-Carnitine [cytosol] + H+ [cytosol] + Phosphate [cytosol]
   Genes: k79_114_52 or k79_74_43

154. L-carnitine/D-carnitine antiporter (periplasm)
   D-Carnitine [cytosol] + L-Carnitine [periplasm] -> D-Carnitine [periplasm] + L-Carnitine [cytosol]

155. Chromate transport via ABC system (periplasm)
   ATP [cytosol] + Chromate [periplasm] + H2O [cytosol] -> ADP [cytosol] + Chromate [cytosol] + H+ [cytosol] + Phosphate [cytosol]
   Genes: k79_66_65 or (k79_116_45 and k79_22_58)

156. Chromate transport out via proton antiport (cytoplasm to periplasm)
   Chromate [cytosol] + H+ [periplasm] -> Chromate [periplasm] + H+ [cytosol]
   Genes: k79_1_30

157. L-cysteine export via ABC system (cytoplasm to periplasm), EC 3.6.3.21
   ATP [cytosol] + L-Cysteine [cytosol] + H2O [cytosol] -> ADP [cytosol] + L-Cysteine [periplasm] + H+ [cytosol] + Phosphate [cytosol]
   Genes: (k79_116_123 and k79_116_96) or (k79_116_96 and k79_16_93) or (k79_116_96 and k79_49_10)

158. L-cysteine uptake via ABC system (periplasm), EC 3.6.3.21
   ATP [cytosol] + L-Cysteine [periplasm] + H2O [cytosol] -> ADP [cytosol] + L-Cysteine [cytosol] + H+ [cytosol] + Phosphate [cytosol]
   Genes: (k79_113_50 and k79_35_6 and k79_59_9) or (k79_113_50 and k79_59_10 and k79_59_9)

159. Formate transport via proton symport (uptake only, periplasm)
   Formate [periplasm] + H+ [periplasm] -> Formate [cytosol] + H+ [cytosol]
   Genes: k79_67_103

160. Formate transport via diffusion (cytoplasm to periplasm)
   Formate [cytosol] -> Formate [periplasm]
   Genes: k79_67_103

161. Glycine betaine transport via ABC system (periplasm)
   ATP [cytosol] + Glycine betaine [periplasm] + H2O [cytosol] -> ADP [cytosol] + Glycine betaine [cytosol] + H+ [cytosol] + Phosphate [cytosol]
   Genes: k79_108_41 or k79_110_157 or k79_114_78 or k79_47_5 or k79_47_54 or k79_74_43

162. Glycine betaine transport via proton antiport (periplasm)
   Glycine betaine [cytosol] + H+ [periplasm] -> Glycine betaine [periplasm] + H+ [cytosol]

163. Glutathione export via ABC system (cytoplasm to periplasm)
   ATP [cytosol] + Reduced glutathione [cytosol] + H2O [cytosol] -> ADP [cytosol] + Reduced glutathione [periplasm] + H+ [cytosol] + Phosphate [cytosol]
   Genes: k79_49_11 or (k79_116_123 and k79_116_96) or (k79_116_96 and k79_16_93) or (k79_116_96 and k79_49_10)

164. Reduced glutathione via ABC system (periplasm)
   ATP [cytosol] + Reduced glutathione [periplasm] + H2O [cytosol] -> ADP [cytosol] + Reduced glutathione [cytosol] + H+ [cytosol] + Phosphate [cytosol]
   Genes: (k79_47_23 and k79_47_25 and k79_66_21 and k79_66_22) or (k79_47_23 and k79_47_25 and k79_66_21 and k79_96_56) or (k79_47_23 and k79_66_21 and k79_66_22 and k79_94_36)

165. L-isoleucine transport via ABC system (periplasm)
   ATP [cytosol] + H2O [cytosol] + L-Isoleucine [periplasm] -> ADP [cytosol] + H+ [cytosol] + L-Isoleucine [cytosol] + Phosphate [cytosol]
   Genes: k79_111_51 or k79_114_52 or k79_116_129 or k79_17_48 or (k79_102_11 and k79_35_6)

166. L-isoleucine transport out via proton antiport (periplasm)
   H+ [periplasm] + L-Isoleucine [cytosol] -> H+ [cytosol] + L-Isoleucine [periplasm]
   Genes: k79_116_100

167. L-isoleucine reversible transport via proton symport (periplasm)
   H+ [periplasm] + L-Isoleucine [periplasm] -> H+ [cytosol] + L-Isoleucine [cytosol]
   Genes: k79_110_191

168. L-leucine transport via ABC system (periplasm)
   ATP [cytosol] + H2O [cytosol] + L-Leucine [periplasm] -> ADP [cytosol] + H+ [cytosol] + L-Leucine [cytosol] + Phosphate [cytosol]
   Genes: k79_111_51 or k79_114_52 or k79_116_129 or k79_17_48 or k79_74_56 or (k79_102_11 and k79_35_6)

169. L-leucine transport out via proton antiport (periplasm)
   H+ [periplasm] + L-Leucine [cytosol] -> H+ [cytosol] + L-Leucine [periplasm]
   Genes: k79_116_100

170. L-leucine reversible transport via proton symport (periplasm)
   H+ [periplasm] + L-Leucine [periplasm] -> H+ [cytosol] + L-Leucine [cytosol]
   Genes: k79_110_191

171. L-methionine transport via ABC system (periplasm)
   ATP [cytosol] + H2O [cytosol] + L-Methionine [periplasm] -> ADP [cytosol] + H+ [cytosol] + L-Methionine [cytosol] + Phosphate [cytosol]
   Genes: (k79_102_11 and k79_35_6) or (k79_104_29 and k79_104_30) or (k79_104_29 and k79_104_30 and k79_104_31) or (k79_104_30 and k79_104_31 and k79_74_43) or (k79_74_43 and k79_74_44 and k79_74_45)

172. L-methionine tranport out via proton antiport (periplasm)
   H+ [periplasm] + L-Methionine [cytosol] -> H+ [cytosol] + L-Methionine [periplasm]
   Genes: k79_116_100

173. Manganese transport in via permease (no H+)
   Manganese [cytosol] -> Manganese [periplasm]
   Genes: k79_22_2

174. Manganese (Mn+2) transport in via proton symport (periplasm)
   H+ [periplasm] + Manganese [periplasm] -> H+ [cytosol] + Manganese [cytosol]
   Genes: k79_114_75

175. Protoheme transport via ABC system  periplasm to cytosol
   ATP [cytosol] + H2O [cytosol] + Protoheme [periplasm] -> ADP [cytosol] + H+ [cytosol] + Protoheme [cytosol] + Phosphate [cytosol]
   Genes: k79_50_64

176. Protoheme transport via ABC system (periplasm), EC 3.6.3.41
   ATP [cytosol] + H2O [cytosol] + Protoheme [cytosol] -> ADP [cytosol] + H+ [cytosol] + Protoheme [periplasm] + Phosphate [cytosol]

177. Spermidine transport via ABC system (periplasm), EC 3.6.3.31
   ATP [cytosol] + H2O [cytosol] + Spermidine [periplasm] -> ADP [cytosol] + H+ [cytosol] + Phosphate [cytosol] + Spermidine [cytosol]
   Genes: k79_38_28 or (k79_114_22 and k79_38_30) or (k79_114_23 and k79_38_29 and k79_66_65) or (k79_38_27 and k79_38_28 and k79_38_29 and k79_38_30)

178. Spermidine transport out via proton antiport (periplasm)
   H+ [periplasm] + Spermidine [cytosol] -> H+ [cytosol] + Spermidine [periplasm]

179. L-valine transport via ABC system (periplasm)
   ATP [cytosol] + H2O [cytosol] + L-Valine [periplasm] -> ADP [cytosol] + H+ [cytosol] + Phosphate [cytosol] + L-Valine [cytosol]
   Genes: k79_111_51 or k79_114_52 or k79_116_129 or k79_17_48 or (k79_102_11 and k79_35_6)

180. L-valine transport out via proton antiport (periplasm)
   H+ [periplasm] + L-Valine [cytosol] -> H+ [cytosol] + L-Valine [periplasm]
   Genes: k79_116_100

181. L-valine reversible transport via proton symport (periplasm)
   H+ [periplasm] + L-Valine [periplasm] -> H+ [cytosol] + L-Valine [cytosol]
   Genes: k79_110_191

Subsystem: Transport, Inner Membrane